AGORA2 Clostridium perfringens NCTC 8239: Nucleotide sugar metabolism
Organism: Clostridium perfringens NCTC 8239
4 reactions and 12 genes.

1. CDP-3,6-dideoxy-D-glucose 2-epimerase
   CDP-3,6-dideoxy-D-glucose <-> CDP-3,6-dideoxy-D-mannose  (cytosol)
   Genes: wecB [WP_003452343.1] or AC7_RS02080

2. Glucose-1-Phosphate Thymidylyltransferase, EC 2.7.7.24
   dTTP + D-Glucose 1-phosphate + H+ -> dTDP-glucose(2-) + Diphosphate  (cytosol)
   Genes: AC7_RS05050 or WP_042268241.1 or WP_003471416.1 or AC7_RS12735

3. DTDPglucose 4, 6-Dehydratase, EC 4.2.1.46
   dTDP-glucose(2-) -> dTDP-4-dehydro-6-deoxy-alpha-D-glucose(2-) + H2O  (cytosol)
   Genes: AC7_RS13470 or AC7_RS05035 or WP_042268332.1 or WP_003471173.1

4. ATP:D-ribose-5-phosphate 1-phosphotransferase
   ATP + alpha-D-Ribose 5-phosphate <-> ADP + H+ + D-Ribose 1,5-bisphosphate  (cytosol)
   Genes: I6G60_RS04285 [WP_003452353.1] or AC7_RS02115